AGORA2 Acinetobacter baumannii AB TG27339: Tyrosine metabolism
Organism: Acinetobacter baumannii AB TG27339
9 reactions and 14 genes.

1. 5 carboxymethyl 2 hydroxymuconate delta isomerase, EC 5.3.3.10
   5-Carboxymethyl-2-hydroxymuconate <=> 5-Carboxy-2-oxohept-3-enedioate  (cytosol)
   Genes: B784_RS0104010

2. Arogenate dehydrogenase (NAD+), EC 1.3.1.43
   L-Arogenate + Nicotinamide adenine dinucleotide <=> Carbon dioxide + Nicotinamide adenine dinucleotide - reduced + L-tyrosine  (cytosol)
   Genes: 1221287.3.3101_23_6.peg

3. Tyrosine Transaminase, EC 2.6.1.1, 2.6.1.5, 2.6.1.57, 2.6.1.9
   2-Oxoglutarate + L-tyrosine <=> 3-(4-hydroxyphenyl)pyruvate + L-glutamate  (cytosol)
   Genes: 1221287.3.1354_21.peg or 1221287.3.1425_21.peg or 1221287.3.1483_21.peg or 1221287.3.2445_20.peg or 1221287.3.3121_21.peg or 1221287.3.3232_21.peg or 1221287.3.3248_21.peg or 1221287.3.3765_16.peg or 1221287.3.851_21.peg

4. 4-Hydroxyphenylpyruvate:Oxygen Oxidoreductase, EC 1.13.11.27
   3-(4-hydroxyphenyl)pyruvate + O2 => Carbon dioxide + homogentisate  (cytosol)
   Genes: B784_RS0107245

5. indolepyruvate ferredoxin oxidoreductase (hydroxyphenylpyvurate), EC 1.2.7.8
   3-(4-hydroxyphenyl)pyruvate + Coenzyme A + Oxidized ferredoxin + proton <=> Carbon dioxide + Reduced ferredoxin + 4-Hydroxyphenylacetyl-CoA  (cytosol)

6. phenylacetate-CoA ligase (hydroxyphenylacetate), EC 6.2.1.-
   4-hydroxyphenylacetate + ATP + Coenzyme A <=> AMP + 4-Hydroxyphenylacetyl-CoA + Diphosphate  (cytosol)

7. prephenate dehydrogenase, EC 1.3.1.12
   Nicotinamide adenine dinucleotide + Prephenate => 3-(4-hydroxyphenyl)pyruvate + Carbon dioxide + Nicotinamide adenine dinucleotide - reduced  (cytosol)
   Genes: 1221287.3.3101_23_6.peg

8. PrephenateNADP+ oxidoreductase(decarboxylating), EC 1.3.1.13
   Nicotinamide adenine dinucleotide phosphate + Prephenate => 3-(4-hydroxyphenyl)pyruvate + Carbon dioxide + Nicotinamide adenine dinucleotide phosphate - reduced  (cytosol)
   Genes: B784_RS0115950

9. Tyramine:Oxygen Oxidoreductase (Deaminating) (Flavin-Containing) (Cytosol), EC 1.4.3.21, 1.4.3.4, 1.4.9.2, 1.4.99.4
   Water + O2 + Tyramine => (4-hydroxyphenyl)acetaldehyde + Hydrogen peroxide + Ammonium  (cytosol)
   Genes: B784_RS0108175